Cardiolipin Biosynthesis CL(16:1(9Z)/22:6(4Z,7Z,10Z,13Z,16Z,19Z)/18:1(11Z)/22:6(4Z,7Z,10Z,13Z,16Z,19Z)) (SMP0027900, PW028777)

Organism: Homo sapiens
Category: Metabolite Pathway / Metabolic

Description
Cardiolipin (CL) is an important component of the inner mitochondrial membrane where it constitutes about 20% of the total lipid composition. It is essential for the optimal function of numerous enzymes that are involved in mitochondrial energy metabolism. (Wikipedia) Cardiolipin biosynthesis occurs mainly in the mitochondria, but there also exists an alternative synthesis route for CDP-diacylglycerol that takes place in the endoplasmic reticulum. This second route may supplement this pathway. All membrane-localized enzymes are coloured dark green in the image. First, dihydroxyacetone phosphate (or glycerone phosphate) from glycolysis is used by the cytosolic enzyme glycerol-3-phosphate dehydrogenase [NAD(+)] to synthesize sn-glycerol 3-phosphate. Second, the mitochondrial outer membrane enzyme glycerol-3-phosphate acyltransferase esterifies an acyl-group to the sn-1 position of sn-glycerol 3-phosphate to form 1-acyl-sn-glycerol 3-phosphate (lysophosphatidic acid or LPA). Third, the enzyme 1-acyl-sn-glycerol-3-phosphate acyltransferase converts LPA into phosphatidic acid (PA or 1,2-diacyl-sn-glycerol 3-phosphate) by esterifying an acyl-group to the sn-2 position of the glycerol backbone. PA is then transferred to the inner mitochondrial membrane to continue cardiolipin synthesis. Fourth, magnesium-dependent phosphatidate cytidylyltransferase catalyzes the conversion of PA into CDP-diacylglycerol. Fifth, CDP-diacylglycerol--glycerol-3-phosphate 3-phosphatidyltransferase synthesizes phosphatidylglycerophosphate (PGP). Sixth, phosphatidylglycerophosphatase and protein-tyrosine phosphatase dephosphorylates PGP to form phosphatidylglycerol (PG). Last, cardiolipin synthase catalyzes the synthesis of cardiolipin by transferring a phosphatidyl group from a second CDP-diacylglycerol to PG. It requires a divalent metal cation cofactor.

Proteins
Phosphatidate cytidylyltransferase 2 (CDS2, O95674); Cardiolipin synthase (CRLS1, Q9UJA2); CDP-diacylglycerol--glycerol-3-phosphate 3-phosphatidyltransferase, mitochondrial (PGS1, Q32NB8); Glycerol-3-phosphate acyltransferase 1, mitochondrial (GPAM, Q9HCL2); Glycerol-3-phosphate dehydrogenase [NAD(+)], cytoplasmic (GPD1, P21695); Phosphatidylglycerophosphatase and protein-tyrosine phosphatase 1 (PTPMT1, Q8WUK0); 1-acyl-sn-glycerol-3-phosphate acyltransferase epsilon (AGPAT5, Q9NUQ2)

Metabolites
CDP-DG(16:1(9Z)/22:6(4Z,7Z,10Z,13Z,16Z,19Z)); CDP-DG(18:1(11Z)/22:6(4Z,7Z,10Z,13Z,16Z,19Z)); CL(16:1(9Z)/22:6(4Z,7Z,10Z,13Z,16Z,19Z)/18:1(11Z)/22:6(4Z,7Z,10Z,13Z,16Z,19Z)); Coenzyme A; Cytidine monophosphate; Cytidine triphosphate; Dihydroxyacetone phosphate; Docosahexaenoyl-CoA; Glycerol 3-phosphate; Hydrogen Ion; LPA(16:1(9Z)/0:0); NAD; NADH; PA(16:1(9Z)/22:6(4Z,7Z,10Z,13Z,16Z,19Z)); PG(16:1(9Z)/22:6(4Z,7Z,10Z,13Z,16Z,19Z)); PGP(16:1(9Z)/22:6(4Z,7Z,10Z,13Z,16Z,19Z)); Palmitoleyl-CoA; Phosphate; Pyrophosphate; Water

Reactions and transport
1. NADH + Dihydroxyacetone phosphate + Hydrogen Ion => NAD + Glycerol 3-phosphate; catalyst: Glycerol-3-phosphate dehydrogenase [NAD(+)], cytoplasmic (GPD1)
2. Palmitoleyl-CoA + Glycerol 3-phosphate => Coenzyme A + LPA(16:1(9Z)/0:0); catalyst: Glycerol-3-phosphate acyltransferase 1, mitochondrial (GPAM)
3. Docosahexaenoyl-CoA + LPA(16:1(9Z)/0:0) => Coenzyme A + PA(16:1(9Z)/22:6(4Z,7Z,10Z,13Z,16Z,19Z)); catalyst: 1-acyl-sn-glycerol-3-phosphate acyltransferase epsilon (AGPAT5)
4. PA(16:1(9Z)/22:6(4Z,7Z,10Z,13Z,16Z,19Z)) + Cytidine triphosphate => CDP-DG(16:1(9Z)/22:6(4Z,7Z,10Z,13Z,16Z,19Z)) + Pyrophosphate; catalyst: Phosphatidate cytidylyltransferase 2 (CDS2); EC 2.7.7.41
5. CDP-DG(16:1(9Z)/22:6(4Z,7Z,10Z,13Z,16Z,19Z)) + Glycerol 3-phosphate => PGP(16:1(9Z)/22:6(4Z,7Z,10Z,13Z,16Z,19Z)) + Cytidine monophosphate; catalyst: CDP-diacylglycerol--glycerol-3-phosphate 3-phosphatidyltransferase, mitochondrial (PGS1); EC 2.7.8.5
6. PGP(16:1(9Z)/22:6(4Z,7Z,10Z,13Z,16Z,19Z)) + Water => PG(16:1(9Z)/22:6(4Z,7Z,10Z,13Z,16Z,19Z)) + Phosphate; catalyst: Phosphatidylglycerophosphatase and protein-tyrosine phosphatase 1 (PTPMT1)
7. CDP-DG(18:1(11Z)/22:6(4Z,7Z,10Z,13Z,16Z,19Z)) + PG(16:1(9Z)/22:6(4Z,7Z,10Z,13Z,16Z,19Z)) => Cytidine monophosphate + CL(16:1(9Z)/22:6(4Z,7Z,10Z,13Z,16Z,19Z)/18:1(11Z)/22:6(4Z,7Z,10Z,13Z,16Z,19Z)); catalyst: Cardiolipin synthase (CRLS1)

Linked pathways
Glycolysis via Dihydroxyacetone phosphate

References
PMID 16678169, PMID 21173190, PMID 22409430, PMID 18238778, PMID 16460752, PMID 24549054, PMID 7772607, PMID 14702039, PMID 17974005